Pathway: Biosynthesis of cofactors - Oceanicoccus sagamiensis
KEGG pathway osg01240
Organism: Oceanicoccus sagamiensis (Prokaryotes > Bacteria > other Gammaproteobacteria > Oceanicoccus)
Derived from the reference map by orthology, which does not show that the pathway is active here.
Class: Pathway map

[Cobalamin biosynthesis, cobyrinate a,c-diamide => cobalamin (module M00122, complete in this genome)]
1. Cob(II)yrinate a,c diamide => Adenosyl cobyrinate a,c diamide. 2 ATP + 2 Cob(II)yrinate a,c diamide + [Reduced NADPH---hemoprotein reductase] <=> 2 Triphosphate + 2 Adenosyl cobyrinate a,c diamide + [Oxidized NADPH---hemoprotein reductase] (R12184, EC 2.5.1.17). Catalysed by cob(I)alamin adenosyltransferase: BST96_12055.
2. Adenosyl cobyrinate a,c diamide => Adenosyl cobyrinate hexaamide. Adenosyl cobyrinate a,c diamide + 4 L-Glutamine + 4 ATP + 4 H2O <=> Adenosyl cobyrinate hexaamide + 4 L-Glutamate + 4 Orthophosphate + 4 ADP (R05225, EC 6.3.5.10). Catalysed by adenosylcobyric acid synthase: BST96_12020.
3. Adenosyl cobyrinate hexaamide => Adenosyl cobinamide. ATP + Adenosyl cobyrinate hexaamide + (R)-1-Aminopropan-2-ol <=> ADP + Orthophosphate + Adenosyl cobinamide (R07302, EC 6.3.1.10). Catalysed by cobalamin biosynthesis protein CobC: BST96_12035; adenosylcobinamide-phosphate synthase: BST96_12030.
4. Adenosyl cobinamide => Adenosyl cobinamide phosphate. Adenosyl cobinamide + ATP <=> Adenosyl cobinamide phosphate + ADP (R05221, EC 2.7.1.156). Catalysed by adenosylcobinamide kinase / adenosylcobinamide-phosphate guanylyltransferase: BST96_12085. Alternatively: Adenosyl cobinamide + GTP <=> Adenosyl cobinamide phosphate + GDP (R06558, EC 2.7.1.156). Catalysed by adenosylcobinamide kinase / adenosylcobinamide-phosphate guanylyltransferase: BST96_12085.
* Alternative to steps 3-4: Adenosyl cobyrinate hexaamide => Adenosyl cobinamide phosphate. Adenosyl cobyrinate hexaamide + D-1-Aminopropan-2-ol O-phosphate + ATP <=> Adenosyl cobinamide phosphate + ADP + Orthophosphate (R06529, EC 6.3.1.10). Catalysed by cobalamin biosynthesis protein CobC: BST96_12035; adenosylcobinamide-phosphate synthase: BST96_12030.
5. Adenosyl cobinamide phosphate => Adenosine-GDP-cobinamide. Adenosyl cobinamide phosphate + GTP <=> Adenosine-GDP-cobinamide + Diphosphate (R05222, EC 2.7.7.62). Catalysed by adenosylcobinamide kinase / adenosylcobinamide-phosphate guanylyltransferase: BST96_12085.
6. New starting compound: Dimethylbenzimidazole => N1-(5-Phospho-alpha-D-ribosyl)-5,6-dimethylbenzimidazole. Nicotinate D-ribonucleotide + Dimethylbenzimidazole <=> Nicotinate + N1-(5-Phospho-alpha-D-ribosyl)-5,6-dimethylbenzimidazole + H+ (R04148, EC 2.4.2.21). Catalysed by nicotinate-nucleotide--dimethylbenzimidazole phosphoribosyltransferase: BST96_12080.
7. N1-(5-Phospho-alpha-D-ribosyl)-5,6-dimethylbenzimidazole => alpha-Ribazole. N1-(5-Phospho-alpha-D-ribosyl)-5,6-dimethylbenzimidazole + H2O <=> alpha-Ribazole + Orthophosphate (R04594, EC 3.1.3.73). Catalysed by alpha-ribazole phosphatase: BST96_12075.
8. Adenosine-GDP-cobinamide + alpha-Ribazole => Cobamide coenzyme. Cobamide coenzyme + GMP <=> Adenosine-GDP-cobinamide + alpha-Ribazole (R05223, EC 2.7.8.26). Catalysed by adenosylcobinamide-GDP ribazoletransferase: BST96_12070.

[Pyrimidine ribonucleotide biosynthesis, UMP => UDP/UTP,CDP/CTP (module M00052, complete in this genome)]
1. UMP <=> UDP. ATP + UMP <=> ADP + UDP (R00158, EC 2.7.4.22). Catalysed by uridylate kinase: BST96_13220.
2. UDP <=> UTP. ATP + UDP <=> ADP + UTP (R00156, EC 2.7.4.6). Catalysed by nucleoside-diphosphate kinase: BST96_19225.
3. UTP => CTP. ATP + UTP + Ammonia <=> ADP + Orthophosphate + CTP (R00571, EC 6.3.4.2). Catalysed by CTP synthase: pyrG (BST96_00670). Alternatively: ATP + UTP + L-Glutamine + H2O <=> ADP + Orthophosphate + CTP + L-Glutamate (R00573, EC 6.3.4.2). Catalysed by CTP synthase: pyrG.
4. CTP <=> CDP. ATP + CDP <=> ADP + CTP (R00570, EC 2.7.4.6). Catalysed by nucleoside-diphosphate kinase: BST96_19225.

[NAD biosynthesis, aspartate => quinolinate => NAD (module M00115, complete in this genome)]
1. L-Aspartate => Iminoaspartate. L-Aspartate + Oxygen <=> Iminoaspartate + Hydrogen peroxide (R00481, EC 1.4.3.16). Catalysed by L-aspartate oxidase: BST96_15250.
2. Iminoaspartate => Quinolinate. Quinolinate + 2 H2O + Orthophosphate <=> Iminoaspartate + Glycerone phosphate (R04292, EC 2.5.1.72). Catalysed by quinolinate synthase: BST96_15045.
3. Quinolinate => Nicotinate D-ribonucleotide. Nicotinate D-ribonucleotide + Diphosphate + CO2 <=> Quinolinate + 5-Phospho-alpha-D-ribose 1-diphosphate (R03348, EC 2.4.2.19). Catalysed by nicotinate-nucleotide pyrophosphorylase (carboxylating): BST96_02215.
4. Nicotinate D-ribonucleotide => Deamino-NAD+. ATP + Nicotinate D-ribonucleotide <=> Diphosphate + Deamino-NAD+ (R03005, EC 2.7.7.18). Catalysed by nicotinate-nucleotide adenylyltransferase: BST96_11455.
5. Deamino-NAD+ => NAD+. ATP + Deamino-NAD+ + Ammonia <=> AMP + Diphosphate + NAD+ (R00189, EC 6.3.1.5). Catalysed by NAD+ synthase: BST96_01095.

[Pantothenate biosynthesis, valine/L-aspartate => pantothenate (module M00119, complete in this genome)]
1. L-Valine <=> 3-Methyl-2-oxobutanoic acid. L-Valine + 2-Oxoglutarate <=> 3-Methyl-2-oxobutanoic acid + L-Glutamate (R01214, EC 2.6.1.42). Catalysed by branched-chain amino acid aminotransferase: BST96_07080.
2. 3-Methyl-2-oxobutanoic acid => 2-Dehydropantoate. 5,10-Methylenetetrahydrofolate + 3-Methyl-2-oxobutanoic acid + H2O <=> Tetrahydrofolate + 2-Dehydropantoate (R01226, EC 2.1.2.11). Catalysed by 3-methyl-2-oxobutanoate hydroxymethyltransferase: BST96_04780.
3. 2-Dehydropantoate => (R)-Pantoate. (R)-Pantoate + NADP+ <=> 2-Dehydropantoate + NADPH + H+ (R02472, EC 1.1.1.169). Catalysed by 2-dehydropantoate 2-reductase: BST96_12025.
4. New starting compound: L-Aspartate => beta-Alanine. L-Aspartate <=> beta-Alanine + CO2 (R00489, EC 4.1.1.11). Catalysed by aspartate 1-decarboxylase: BST96_09245.
5. (R)-Pantoate + beta-Alanine => Pantothenate. ATP + (R)-Pantoate + beta-Alanine <=> AMP + Diphosphate + Pantothenate (R02473, EC 6.3.2.1). Catalysed by pantoate--beta-alanine ligase: BST96_04775.

[Coenzyme A biosynthesis, pantothenate => CoA (module M00120, complete in this genome)]
1. Pantothenate => D-4'-Phosphopantothenate. ATP + Pantothenate <=> ADP + D-4'-Phosphopantothenate (R03018, EC 2.7.1.33). Catalysed by type III pantothenate kinase: BST96_10085.
2. D-4'-Phosphopantothenate => (R)-4'-Phosphopantothenoyl-L-cysteine. CTP + D-4'-Phosphopantothenate + L-Cysteine <=> CMP + Diphosphate + (R)-4'-Phosphopantothenoyl-L-cysteine (R04231, EC 6.3.2.5). Catalysed by phosphopantothenoylcysteine decarboxylase / phosphopantothenate---cysteine ligase: BST96_08600.
3. (R)-4'-Phosphopantothenoyl-L-cysteine => Pantetheine 4'-phosphate. (R)-4'-Phosphopantothenoyl-L-cysteine <=> Pantetheine 4'-phosphate + CO2 (R03269, EC 4.1.1.36). Catalysed by phosphopantothenoylcysteine decarboxylase / phosphopantothenate---cysteine ligase: BST96_08600.
4. Pantetheine 4'-phosphate => Dephospho-CoA. ATP + Pantetheine 4'-phosphate <=> Diphosphate + Dephospho-CoA (R03035, EC 2.7.7.3). Catalysed by pantetheine-phosphate adenylyltransferase: BST96_08640.
5. Dephospho-CoA => CoA. ATP + Dephospho-CoA <=> ADP + CoA (R00130, EC 2.7.1.24). Catalysed by dephospho-CoA kinase: BST96_02270.

[Molybdenum cofactor biosynthesis, GTP => molybdenum cofactor (module M00880, complete in this genome)]
1. GTP => (8S)-3',8-Cyclo-7,8-dihydroguanosine 5'-triphosphate. GTP + S-Adenosyl-L-methionine + Reduced acceptor <=> (8S)-3',8-Cyclo-7,8-dihydroguanosine 5'-triphosphate + 5'-Deoxyadenosine + L-Methionine + Acceptor (R09394, EC 4.1.99.22). Catalysed by GTP 3',8-cyclase: BST96_05590.
2. (8S)-3',8-Cyclo-7,8-dihydroguanosine 5'-triphosphate => Precursor Z. (8S)-3',8-Cyclo-7,8-dihydroguanosine 5'-triphosphate + H2O <=> Precursor Z + Diphosphate (R11372, EC 4.6.1.17). Catalysed by cyclic pyranopterin monophosphate synthase: BST96_19615.
3. Precursor Z => Molybdopterin. Precursor Z + 2 Thiocarboxy-[sulfur-carrier protein] <=> Molybdopterin + 2 Sulfur-carrier protein (R09395, EC 2.8.1.12). Catalysed by molybdopterin synthase catalytic subunit: BST96_19605.
4. Molybdopterin => Adenylated molybdopterin. ATP + Molybdopterin <=> Diphosphate + Adenylated molybdopterin (R09726, EC 2.7.7.75). Catalysed by molybdopterin adenylyltransferase: BST96_10425.
5. Adenylated molybdopterin => Molybdoenzyme molybdenum cofactor. Adenylated molybdopterin + Molybdate <=> Molybdoenzyme molybdenum cofactor + AMP + H2O (R09735, EC 2.10.1.1). Catalysed by molybdopterin molybdotransferase: BST96_10430.

[Adenine ribonucleotide biosynthesis, IMP => ADP,ATP (module M00049, complete in this genome)]
1. IMP => N6-(1,2-Dicarboxyethyl)-AMP. GTP + IMP + L-Aspartate <=> GDP + Orthophosphate + N6-(1,2-Dicarboxyethyl)-AMP (R01135, EC 6.3.4.4). Catalysed by adenylosuccinate synthase: BST96_09670.
2. N6-(1,2-Dicarboxyethyl)-AMP => AMP. N6-(1,2-Dicarboxyethyl)-AMP <=> Fumarate + AMP (R01083, EC 4.3.2.2). Catalysed by adenylosuccinate lyase: BST96_17775.
3. AMP => ADP. ATP + AMP <=> 2 ADP (R00127, EC 2.7.4.3). Catalysed by adenylate kinase: BST96_15330.
4. ADP => ATP. ATP + NDP <=> ADP + Nucleoside triphosphate (R00331, EC 2.7.4.6). Catalysed by nucleoside-diphosphate kinase: BST96_19225.

[Lipoic acid biosynthesis, plants and bacteria, octanoyl-ACP => dihydrolipoyl-E2/H (module M00881, complete in this genome)]
1. Octanoyl-[acp] => [Lipoyl-carrier protein E2]-N6-octanoyl-L-lysine. Octanoyl-[acp] + Lipoyl-carrier protein E2 <=> [Lipoyl-carrier protein E2]-N6-octanoyl-L-lysine + Acyl-carrier protein (R12427, EC 2.3.1.181). Catalysed by lipoyl(octanoyl) transferase: BST96_11500.
2. [Lipoyl-carrier protein E2]-N6-octanoyl-L-lysine => Enzyme N6-(dihydrolipoyl)lysine. [Lipoyl-carrier protein E2]-N6-octanoyl-L-lysine + [Fe-S] cluster scaffold protein carrying a [4Fe-4S]2+ cluster + 2 S-Adenosyl-L-methionine + 2 Reduced [2Fe-2S] ferredoxin + 8 H+ <=> Enzyme N6-(dihydrolipoyl)lysine + [Fe-S] cluster scaffold protein + 2 Hydrogen sulfide + 4 Fe2+ + 2 L-Methionine + 2 5'-Deoxyadenosine + 2 Oxidized [2Fe-2S] ferredoxin (R12423, EC 2.8.1.8). Catalysed by lipoyl synthase: BST96_11505.
3. From the substrate of step 1: Octanoyl-[acp] => [Glycine cleavage system H]-N6-octanoyl-L-lysine. Octanoyl-[acp] + Glycine cleavage system H <=> [Glycine cleavage system H]-N6-octanoyl-L-lysine + Acyl-carrier protein (R12428, EC 2.3.1.181). Catalysed by lipoyl(octanoyl) transferase: BST96_11500.
4. [Glycine cleavage system H]-N6-octanoyl-L-lysine => Dihydrolipoylprotein. [Glycine cleavage system H]-N6-octanoyl-L-lysine + [Fe-S] cluster scaffold protein carrying a [4Fe-4S]2+ cluster + 2 S-Adenosyl-L-methionine + 2 Reduced [2Fe-2S] ferredoxin + 8 H+ <=> Dihydrolipoylprotein + [Fe-S] cluster scaffold protein + 2 Hydrogen sulfide + 4 Fe2+ + 2 L-Methionine + 2 5'-Deoxyadenosine + 2 Oxidized [2Fe-2S] ferredoxin (R12424, EC 2.8.1.8). Catalysed by lipoyl synthase: BST96_11505.

[Glutathione biosynthesis, glutamate => glutathione (module M00118, complete in this genome)]
1. L-Glutamate => gamma-L-Glutamyl-L-cysteine. ATP + L-Glutamate + L-Cysteine <=> ADP + Orthophosphate + gamma-L-Glutamyl-L-cysteine (R00894, EC 6.3.2.2). Catalysed by glutamate---cysteine ligase: BST96_05675.
2. gamma-L-Glutamyl-L-cysteine => Glutathione. ATP + gamma-L-Glutamyl-L-cysteine + Glycine <=> ADP + Orthophosphate + Glutathione (R00497, EC 6.3.2.3). Catalysed by glutathione synthase: BST96_06085.

[Heme biosynthesis, plants and bacteria, glutamate => heme (module M00121, partly present)]
1. L-Glutamate => L-Glutamyl-tRNA(Glu). tRNA(Glu) + L-Glutamate + ATP <=> L-Glutamyl-tRNA(Glu) + Diphosphate + AMP (R05578, EC 6.1.1.17). Catalysed by glutamyl-tRNA synthetase: BST96_13305.
2. L-Glutamyl-tRNA(Glu) => (S)-4-Amino-5-oxopentanoate. L-Glutamyl-tRNA(Glu) + NADPH + H+ <=> (S)-4-Amino-5-oxopentanoate + tRNA(Glu) + NADP+ (R04109, EC 1.2.1.70). Catalysed by glutamyl-tRNA reductase: BST96_11400.
3. (S)-4-Amino-5-oxopentanoate => 5-Aminolevulinate. 5-Aminolevulinate <=> (S)-4-Amino-5-oxopentanoate (R02272, EC 5.4.3.8). Catalysed by glutamate-1-semialdehyde 2,1-aminomutase: BST96_09990.
4. 5-Aminolevulinate => Porphobilinogen. 2 5-Aminolevulinate <=> Porphobilinogen + 2 H2O (R00036, EC 4.2.1.24). Catalysed by porphobilinogen synthase: BST96_09985.
5. Porphobilinogen => Hydroxymethylbilane. Reaction R00084. No gene is listed for this step.
6. Hydroxymethylbilane => Uroporphyrinogen III. Hydroxymethylbilane <=> Uroporphyrinogen III + H2O (R03165, EC 4.2.1.75). Catalysed by uroporphyrinogen-III synthase: BST96_08480.
7. Uroporphyrinogen III => Coproporphyrinogen III. Uroporphyrinogen III <=> Coproporphyrinogen III + 4 CO2 (R03197, EC 4.1.1.37). Catalysed by uroporphyrinogen decarboxylase: BST96_08825.
8. Coproporphyrinogen III => Protoporphyrinogen IX. Coproporphyrinogen III + Oxygen <=> Protoporphyrinogen IX + 2 CO2 + 2 H2O (R03220, EC 1.3.3.3). Catalysed by coproporphyrinogen III oxidase: BST96_07925. Alternatively: Coproporphyrinogen III + 2 S-Adenosyl-L-methionine <=> Protoporphyrinogen IX + 2 CO2 + 2 L-Methionine + 2 5'-Deoxyadenosine (R06895, EC 1.3.98.3). Catalysed by oxygen-independent coproporphyrinogen III oxidase: BST96_11805.
9. Protoporphyrinogen IX => Protoporphyrin. Protoporphyrinogen IX + 3 Acceptor <=> Protoporphyrin + 3 Reduced acceptor (R12605, EC 1.3.99.-). Catalysed by protoporphyrinogen IX oxidase: BST96_10000.
10. Protoporphyrin => Heme. Protoporphyrin + Fe2+ <=> Heme + 2 H+ (R00310, EC 4.98.1.1). Catalysed by protoporphyrin/coproporphyrin ferrochelatase: BST96_15335.

[Riboflavin biosynthesis, plants and bacteria, GTP => riboflavin/FMN/FAD (module M00125, partly present)]
1. GTP => 2,5-Diamino-6-(5-phospho-D-ribosylamino)pyrimidin-4(3H)-one. GTP + 4 H2O <=> Formate + 2,5-Diamino-6-(5-phospho-D-ribosylamino)pyrimidin-4(3H)-one + 2 Orthophosphate (R00425, EC 3.5.4.25). Catalysed by GTP cyclohydrolase II: BST96_09975.
2. 2,5-Diamino-6-(5-phospho-D-ribosylamino)pyrimidin-4(3H)-one => 5-Amino-6-(5'-phosphoribosylamino)uracil. 2,5-Diamino-6-(5-phospho-D-ribosylamino)pyrimidin-4(3H)-one + H2O <=> 5-Amino-6-(5'-phosphoribosylamino)uracil + Ammonia (R03459, EC 3.5.4.26). Catalysed by diaminohydroxyphosphoribosylaminopyrimidine deaminase / 5-amino-6-(5-phosphoribosylamino)uracil reductase: BST96_09915.
3. 5-Amino-6-(5'-phosphoribosylamino)uracil => 5-Amino-6-(5'-phospho-D-ribitylamino)uracil. 5-Amino-6-(5'-phospho-D-ribitylamino)uracil + NADP+ <=> 5-Amino-6-(5'-phosphoribosylamino)uracil + NADPH + H+ (R03458, EC 1.1.1.193). Catalysed by diaminohydroxyphosphoribosylaminopyrimidine deaminase / 5-amino-6-(5-phosphoribosylamino)uracil reductase: BST96_09915.
4. 5-Amino-6-(5'-phospho-D-ribitylamino)uracil => 5-Amino-6-(1-D-ribitylamino)uracil. 5-Amino-6-(5'-phospho-D-ribitylamino)uracil + H2O <=> 5-Amino-6-(1-D-ribitylamino)uracil + Orthophosphate (R07280, EC 3.1.3.104). Catalysed by FMN hydrolase / 5-amino-6-(5-phospho-D-ribitylamino)uracil phosphatase: BST96_08410.
5. New starting compound: D-Ribulose 5-phosphate => L-3,4-Dihydroxybutan-2-one 4-phosphate. Reaction R07281. No gene is listed for this step.
6. 5-Amino-6-(1-D-ribitylamino)uracil + L-3,4-Dihydroxybutan-2-one 4-phosphate => 6,7-Dimethyl-8-(D-ribityl)lumazine. 5-Amino-6-(1-D-ribitylamino)uracil + L-3,4-Dihydroxybutan-2-one 4-phosphate <=> 6,7-Dimethyl-8-(D-ribityl)lumazine + 2 H2O + Orthophosphate (R04457, EC 2.5.1.78). Catalysed by 6,7-dimethyl-8-ribityllumazine synthase: BST96_09925.
7. 6,7-Dimethyl-8-(D-ribityl)lumazine => Riboflavin. 2 6,7-Dimethyl-8-(D-ribityl)lumazine <=> Riboflavin + 5-Amino-6-(1-D-ribitylamino)uracil (R00066, EC 2.5.1.9). Catalysed by riboflavin synthase: BST96_06200.
8. Riboflavin => FMN. ATP + Riboflavin <=> ADP + FMN (R00549, EC 2.7.1.26). Catalysed by riboflavin kinase / FMN adenylyltransferase: BST96_01160.
9. FMN => FAD. ATP + FMN <=> Diphosphate + FAD (R00161, EC 2.7.7.2). Catalysed by riboflavin kinase / FMN adenylyltransferase: BST96_01160.

[Ubiquinone biosynthesis, prokaryotes, chorismate (+ polyprenyl-PP) => ubiquinol (module M00117, partly present)]
1. Chorismate <=> 4-Hydroxybenzoate. 4-Hydroxybenzoate + Pyruvate <=> Chorismate (R01302, EC 4.1.3.40). Catalysed by chorismate lyase: BST96_07170.
2. 4-Hydroxybenzoate + all-trans-Polyprenyl diphosphate => 4-Hydroxy-3-polyprenylbenzoate. all-trans-Polyprenyl diphosphate + 4-Hydroxybenzoate <=> 4-Hydroxy-3-polyprenylbenzoate + Diphosphate (R05000, EC 2.5.1.39). Catalysed by 4-hydroxybenzoate polyprenyltransferase: BST96_07180.
3. 4-Hydroxy-3-polyprenylbenzoate => 2-Polyprenylphenol. 2-Polyprenylphenol + CO2 <=> 4-Hydroxy-3-polyprenylbenzoate (R04985, EC 4.1.1.98). Catalysed by 4-hydroxy-3-polyprenylbenzoate decarboxylase: BST96_01680, BST96_04265, BST96_05780; flavin prenyltransferase: BST96_04040.
4. 2-Polyprenylphenol => 2-Polyprenyl-6-hydroxyphenol. 2-Polyprenylphenol + NADPH + H+ + Oxygen <=> 2-Polyprenyl-6-hydroxyphenol + NADP+ + H2O (R08768, EC 1.14.13.240). Catalysed by 2-polyprenylphenol 6-hydroxylase: BST96_05910.
5. 2-Polyprenyl-6-hydroxyphenol => 2-Polyprenyl-6-methoxyphenol. 2-Polyprenyl-6-hydroxyphenol + S-Adenosyl-L-methionine <=> 2-Polyprenyl-6-methoxyphenol + S-Adenosyl-L-homocysteine (R08769, EC 2.1.1.222). Catalysed by 2-polyprenyl-6-hydroxyphenyl methylase / 3-demethylubiquinone-9 3-methyltransferase: BST96_13470.
6. 2-Polyprenyl-6-methoxyphenol => 2-Methoxy-6-all-trans-polyprenyl-1,4-benzoquinol. Reaction R12658. No gene is listed for this step.
7. 2-Methoxy-6-all-trans-polyprenyl-1,4-benzoquinol => 5-Methoxy-2-methyl-3-(all-trans-polyprenyl)benzene-1,4-diol. S-Adenosyl-L-methionine + 2-Methoxy-6-all-trans-polyprenyl-1,4-benzoquinol <=> S-Adenosyl-L-homocysteine + 5-Methoxy-2-methyl-3-(all-trans-polyprenyl)benzene-1,4-diol (R09737, EC 2.1.1.201). Catalysed by demethylmenaquinone methyltransferase / 2-methoxy-6-polyprenyl-1,4-benzoquinol methylase: BST96_08745.
8. 5-Methoxy-2-methyl-3-(all-trans-polyprenyl)benzene-1,4-diol => 3-Demethylubiquinol. 5-Methoxy-2-methyl-3-(all-trans-polyprenyl)benzene-1,4-diol + Reduced acceptor + Oxygen <=> 3-Demethylubiquinol + Acceptor + H2O (R12067, EC 1.14.99.60). Catalysed by 3-demethoxyubiquinol 3-hydroxylase: BST96_05100.
9. 3-Demethylubiquinol => Ubiquinol. S-Adenosyl-L-methionine + 3-Demethylubiquinol <=> S-Adenosyl-L-homocysteine + Ubiquinol (R12657, EC 2.1.1.64). Catalysed by 2-polyprenyl-6-hydroxyphenyl methylase / 3-demethylubiquinone-9 3-methyltransferase: BST96_13470.

[Pimeloyl-ACP biosynthesis, BioC-BioH pathway, malonyl-ACP => pimeloyl-ACP (module M00572, partly present)]
1. Malonyl-[acyl-carrier protein] => Malonyl-[acp] methyl ester. S-Adenosyl-L-methionine + Malonyl-[acyl-carrier protein] <=> S-Adenosyl-L-homocysteine + Malonyl-[acp] methyl ester (R09543, EC 2.1.1.197). Catalysed by malonyl-CoA O-methyltransferase: BST96_08900.
2. Malonyl-[acp] methyl ester => 3-Ketoglutaryl-[acp] methyl ester. Malonyl-[acp] methyl ester + Malonyl-[acyl-carrier protein] <=> 3-Ketoglutaryl-[acp] methyl ester + CO2 + Acyl-carrier protein (R10115, EC 2.3.1.179, 2.3.1.41). Catalysed by 3-oxoacyl-[acyl-carrier-protein] synthase I: BST96_10435; 3-oxoacyl-[acyl-carrier-protein] synthase II: BST96_16335.
3. 3-Ketoglutaryl-[acp] methyl ester => 3-Hydroxyglutaryl-[acp] methyl ester. 3-Ketoglutaryl-[acp] methyl ester + NADPH + H+ <=> 3-Hydroxyglutaryl-[acp] methyl ester + NADP+ (R10116, EC 1.1.1.100). Catalysed by 3-oxoacyl-[acyl-carrier protein] reductase: fabG (BST96_01310), BST96_10715, BST96_16040, fabG (BST96_16325), BST96_16995, BST96_17330.
4. 3-Hydroxyglutaryl-[acp] methyl ester => Enoylglutaryl-[acp] methyl ester. 3-Hydroxyglutaryl-[acp] methyl ester <=> Enoylglutaryl-[acp] methyl ester + H2O (R10117, EC 4.2.1.59). Catalysed by 3-hydroxyacyl-[acyl-carrier-protein] dehydratase: BST96_13265.
5. Enoylglutaryl-[acp] methyl ester => Glutaryl-[acp] methyl ester. Reaction R10118. No gene is listed for this step.
6. Glutaryl-[acp] methyl ester => 3-Ketopimeloyl-[acp] methyl ester. Glutaryl-[acp] methyl ester + Malonyl-[acyl-carrier protein] <=> 3-Ketopimeloyl-[acp] methyl ester + CO2 + Acyl-carrier protein (R10119, EC 2.3.1.179, 2.3.1.41). Catalysed by 3-oxoacyl-[acyl-carrier-protein] synthase I: BST96_10435; 3-oxoacyl-[acyl-carrier-protein] synthase II: BST96_16335.
7. 3-Ketopimeloyl-[acp] methyl ester => 3-Hydroxypimeloyl-[acp] methyl ester. 3-Ketopimeloyl-[acp] methyl ester + NADPH + H+ <=> 3-Hydroxypimeloyl-[acp] methyl ester + NADP+ (R10120, EC 1.1.1.100). Catalysed by 3-oxoacyl-[acyl-carrier protein] reductase: fabG, BST96_10715, BST96_16040, BST96_16995, BST96_17330.
8. 3-Hydroxypimeloyl-[acp] methyl ester => Enoylpimeloyl-[acp] methyl ester. 3-Hydroxypimeloyl-[acp] methyl ester <=> Enoylpimeloyl-[acp] methyl ester + H2O (R10121, EC 4.2.1.59). Catalysed by 3-hydroxyacyl-[acyl-carrier-protein] dehydratase: BST96_13265.
9. Enoylpimeloyl-[acp] methyl ester => Pimeloyl-[acyl-carrier protein] methyl ester. Reaction R10122. No gene is listed for this step.
10. Pimeloyl-[acyl-carrier protein] methyl ester => Pimeloyl-[acyl-carrier protein]. Reaction R09725. No gene is listed for this step.

[Siroheme biosynthesis, glutamyl-tRNA => siroheme (module M00846, partly present)]
1. L-Glutamyl-tRNA(Glu) => (S)-4-Amino-5-oxopentanoate. Reaction R04109 (BST96_11400), as in step 2 of module M00121.
2. (S)-4-Amino-5-oxopentanoate => 5-Aminolevulinate. Reaction R02272 (BST96_09990), as in step 3 of module M00121.
3. 5-Aminolevulinate => Porphobilinogen. Reaction R00036 (BST96_09985), as in step 4 of module M00121.
4. Porphobilinogen => Hydroxymethylbilane. Reaction R00084. No gene is listed for this step.
5. Hydroxymethylbilane => Uroporphyrinogen III. Reaction R03165 (BST96_08480), as in step 6 of module M00121.
6. Uroporphyrinogen III => Precorrin 2. 2 S-Adenosyl-L-methionine + Uroporphyrinogen III <=> 2 S-Adenosyl-L-homocysteine + Precorrin 2 (R03194, EC 2.1.1.107). Catalysed by uroporphyrin-III C-methyltransferase / precorrin-2 dehydrogenase / sirohydrochlorin ferrochelatase: BST96_17680; uroporphyrin-III C-methyltransferase: BST96_08485.
7. Precorrin 2 => Sirohydrochlorin. Precorrin 2 + NAD+ <=> Sirohydrochlorin + NADH + H+ (R03947, EC 1.3.1.76). Catalysed by uroporphyrin-III C-methyltransferase / precorrin-2 dehydrogenase / sirohydrochlorin ferrochelatase: BST96_17680.
8. Sirohydrochlorin => Siroheme. Siroheme + 2 H+ <=> Fe2+ + Sirohydrochlorin (R02864, EC 4.99.1.4). Catalysed by uroporphyrin-III C-methyltransferase / precorrin-2 dehydrogenase / sirohydrochlorin ferrochelatase: BST96_17680.

[De novo pyrimidine biosynthesis, glutamine (+ PRPP) => UMP (module M00051, partly present)]
1. L-Glutamine => Carbamoyl phosphate. 2 ATP + L-Glutamine + HCO3- + H2O <=> 2 ADP + Orthophosphate + L-Glutamate + Carbamoyl phosphate (R00575, EC 6.3.5.5). Catalysed by carbamoyl-phosphate synthase large subunit: carB (BST96_03585); carbamoyl-phosphate synthase small subunit: BST96_03590.
2. Carbamoyl phosphate => N-Carbamoyl-L-aspartate. Carbamoyl phosphate + L-Aspartate <=> Orthophosphate + N-Carbamoyl-L-aspartate (R01397, EC 2.1.3.2). Catalysed by aspartate carbamoyltransferase catalytic subunit: BST96_01170.
3. N-Carbamoyl-L-aspartate => (S)-Dihydroorotate. (S)-Dihydroorotate + H2O <=> N-Carbamoyl-L-aspartate (R01993, EC 3.5.2.3). Catalysed by dihydroorotase: BST96_10800.
4. (S)-Dihydroorotate => Orotate. (S)-Dihydroorotate + NAD+ <=> Orotate + H+ + NADH (R01869, EC 1.3.1.14). Catalysed by dihydroorotate dehydrogenase electron transfer subunit: BST96_19920.
5. Orotate + 5-Phospho-alpha-D-ribose 1-diphosphate => Orotidine 5'-phosphate. Orotidine 5'-phosphate + Diphosphate <=> Orotate + 5-Phospho-alpha-D-ribose 1-diphosphate (R01870, EC 2.4.2.10). Catalysed by orotate phosphoribosyltransferase: BST96_08570.
6. Orotidine 5'-phosphate => UMP. Orotidine 5'-phosphate <=> UMP + CO2 (R00965, EC 4.1.1.23). Catalysed by orotidine-5'-phosphate decarboxylase: BST96_01565.

[Pyridoxal phosphate biosynthesis, erythrose-4P => pyridoxal-P (module M00124, partly present)]
1. D-Erythrose 4-phosphate <=> 4-Phospho-D-erythronate. D-Erythrose 4-phosphate + NAD+ + H2O <=> 4-Phospho-D-erythronate + NADH + H+ (R01825, EC 1.2.1.72). Catalysed by D-erythrose 4-phosphate dehydrogenase: gapA (BST96_06010).
2. 4-Phospho-D-erythronate <=> 2-Oxo-3-hydroxy-4-phosphobutanoate. 4-Phospho-D-erythronate + NAD+ <=> 2-Oxo-3-hydroxy-4-phosphobutanoate + NADH + H+ (R04210, EC 1.1.1.290). Catalysed by erythronate-4-phosphate dehydrogenase: BST96_18400.
3. 2-Oxo-3-hydroxy-4-phosphobutanoate <=> O-Phospho-4-hydroxy-L-threonine. O-Phospho-4-hydroxy-L-threonine + 2-Oxoglutarate <=> 2-Oxo-3-hydroxy-4-phosphobutanoate + L-Glutamate (R05085, EC 2.6.1.52). Catalysed by phosphoserine aminotransferase: BST96_13485.
4. O-Phospho-4-hydroxy-L-threonine => 2-Amino-3-oxo-4-phosphonooxybutyrate. O-Phospho-4-hydroxy-L-threonine + NAD+ <=> 2-Amino-3-oxo-4-phosphonooxybutyrate + NADH + H+ (R05681, EC 1.1.1.262). Catalysed by 4-hydroxythreonine-4-phosphate dehydrogenase: BST96_09315.
5. 2-Amino-3-oxo-4-phosphonooxybutyrate => 3-Amino-2-oxopropyl phosphate. 2-Amino-3-oxo-4-phosphonooxybutyrate <=> 3-Amino-2-oxopropyl phosphate + CO2 (R07406, EC 1.1.1.262). Catalysed by 4-hydroxythreonine-4-phosphate dehydrogenase: BST96_09315.
6. 3-Amino-2-oxopropyl phosphate => Pyridoxine phosphate. 3-Amino-2-oxopropyl phosphate + 1-Deoxy-D-xylulose 5-phosphate <=> Pyridoxine phosphate + Orthophosphate + 2 H2O (R05838, EC 2.6.99.2). Catalysed by pyridoxine 5-phosphate synthase: BST96_13405.
7. Pyridoxine phosphate => Pyridoxal phosphate. Reaction R00278. No gene is listed for this step.

[Biotin biosynthesis, pimeloyl-ACP/CoA => biotin (module M00123, partly present)]
1. Pimeloyl-[acyl-carrier protein] => 8-Amino-7-oxononanoate. Pimeloyl-[acyl-carrier protein] + L-Alanine <=> 8-Amino-7-oxononanoate + Acyl-carrier protein + CO2 (R10124, EC 2.3.1.47). Catalysed by 8-amino-7-oxononanoate synthase: BST96_08895.
2. New starting compound: Pimeloyl-CoA => 8-Amino-7-oxononanoate. Pimeloyl-CoA + L-Alanine <=> 8-Amino-7-oxononanoate + CoA + CO2 (R03210, EC 2.3.1.47). Catalysed by 8-amino-7-oxononanoate synthase: BST96_08895.
3. 8-Amino-7-oxononanoate => 7,8-Diaminononanoate. Reaction R03231. No gene is listed for this step.
4. 7,8-Diaminononanoate => Dethiobiotin. ATP + 7,8-Diaminononanoate + CO2 <=> ADP + Orthophosphate + Dethiobiotin (R03182, EC 6.3.3.3). Catalysed by dethiobiotin synthetase: BST96_08905.
5. Dethiobiotin => Biotin. Dethiobiotin + Sulfur donor + 2 S-Adenosyl-L-methionine + 2 e- + 2 H+ <=> Biotin + 2 L-Methionine + 2 5'-Deoxyadenosine (R01078, EC 2.8.1.6). Catalysed by biotin synthase: BST96_08890.

[C1-unit interconversion, prokaryotes (module M00140, partly present)]
1. Tetrahydrofolate => 5,10-Methylenetetrahydrofolate. 5,10-Methylenetetrahydrofolate + Glycine + H2O <=> Tetrahydrofolate + L-Serine (R00945, EC 2.1.2.1). Catalysed by glycine hydroxymethyltransferase: glyA (BST96_09905).
2. 5,10-Methylenetetrahydrofolate <=> 5,10-Methenyltetrahydrofolate. 5,10-Methylenetetrahydrofolate + NADP+ <=> 5,10-Methenyltetrahydrofolate + NADPH (R01220, EC 1.5.1.5). Catalysed by methylenetetrahydrofolate dehydrogenase (NADP+) / methenyltetrahydrofolate cyclohydrolase: BST96_18900.
3. 5,10-Methenyltetrahydrofolate <=> 10-Formyltetrahydrofolate. 5,10-Methenyltetrahydrofolate + H2O <=> 10-Formyltetrahydrofolate + H+ (R01655, EC 3.5.4.9). Catalysed by methylenetetrahydrofolate dehydrogenase (NADP+) / methenyltetrahydrofolate cyclohydrolase: BST96_18900.
4. 10-Formyltetrahydrofolate => Tetrahydrofolate. Reaction R00943. No gene is listed for this step.

[F420 biosynthesis, archaea (module M00378, partly present)]
1. 5-Amino-6-(1-D-ribitylamino)uracil => 5-Amino-5-(4-hydroxybenzyl)-6-(D-ribitylimino)-5,6-dihydrouracil. Reaction R12161. No gene is listed for this step.
2. 5-Amino-5-(4-hydroxybenzyl)-6-(D-ribitylimino)-5,6-dihydrouracil => 7,8-Didemethyl-8-hydroxy-5-deazariboflavin. Reaction R12162. No gene is listed for this step.
3. New starting compound: (2S)-2-Phospholactate => (2S)-Lactyl-2-diphospho-5'-guanosine. Reaction R09397. No gene is listed for this step.
4. (2S)-Lactyl-2-diphospho-5'-guanosine + 7,8-Didemethyl-8-hydroxy-5-deazariboflavin => Coenzyme F420-0. 7,8-Didemethyl-8-hydroxy-5-deazariboflavin + (2S)-Lactyl-2-diphospho-5'-guanosine <=> Coenzyme F420-0 + GMP (R09398, EC 2.7.8.28). Catalysed by LPPG:FO 2-phospho-L-lactate transferase: BST96_15200.
5. Coenzyme F420-0 => Coenzyme F420-1. Coenzyme F420-0 + GTP + L-Glutamate <=> Coenzyme F420-1 + GDP + Orthophosphate (R09399, EC 6.3.2.31). Catalysed by coenzyme F420-0:L-glutamate ligase / coenzyme F420-1:gamma-L-glutamate ligase: BST96_15195.
6. Coenzyme F420-1 => Coenzyme F420. Coenzyme F420-1 + GTP + L-Glutamate <=> Coenzyme F420 + GDP + Orthophosphate (R09400, EC 6.3.2.34). Catalysed by coenzyme F420-0:L-glutamate ligase / coenzyme F420-1:gamma-L-glutamate ligase: BST96_15195.

[Further reactions]
* Adenylyl-[sulfur-carrier protein] => Thiocarboxy-[sulfur-carrier protein]. [Enzyme]-S-sulfanylcysteine + Adenylyl-[sulfur-carrier protein] + Reduced acceptor <=> AMP + Thiocarboxy-[sulfur-carrier protein] + [Enzyme]-cysteine + Acceptor (R07461, EC 2.8.1.4). Catalysed by tRNA uracil 4-sulfurtransferase: BST96_05245.
* 4-Amino-2-methyl-5-(phosphooxymethyl)pyrimidine => 4-Amino-5-hydroxymethyl-2-methylpyrimidine diphosphate. ATP + 4-Amino-2-methyl-5-(phosphooxymethyl)pyrimidine <=> ADP + 4-Amino-5-hydroxymethyl-2-methylpyrimidine diphosphate (R04509, EC 2.7.4.7). Catalysed by hydroxymethylpyrimidine/phosphomethylpyrimidine kinase: BST96_09995; hydroxymethylpyrimidine kinase / phosphomethylpyrimidine kinase / thiamine-phosphate diphosphorylase: BST96_09965.
* 4-Amino-5-hydroxymethyl-2-methylpyrimidine diphosphate + 2-(2-Carboxy-4-methylthiazol-5-yl)ethyl phosphate => Thiamin monophosphate. 4-Amino-5-hydroxymethyl-2-methylpyrimidine diphosphate + 2-(2-Carboxy-4-methylthiazol-5-yl)ethyl phosphate <=> Thiamin monophosphate + Diphosphate + CO2 (R10712, EC 2.5.1.3). Catalysed by hydroxymethylpyrimidine kinase / phosphomethylpyrimidine kinase / thiamine-phosphate diphosphorylase: BST96_09965.
* Thiamin monophosphate => Thiamin diphosphate. ATP + Thiamin monophosphate <=> ADP + Thiamin diphosphate (R00617, EC 2.7.4.16). Catalysed by thiamine-monophosphate kinase: BST96_09935.
* Demethylmenaquinol => Menaquinol. Demethylmenaquinol + S-Adenosyl-L-methionine <=> Menaquinol + S-Adenosyl-L-homocysteine (R09736, EC 2.1.1.163). Catalysed by demethylmenaquinone methyltransferase / 2-methoxy-6-polyprenyl-1,4-benzoquinol methylase: BST96_08745.
* Coproporphyrin III => Fe-coproporphyrin III. Fe-coproporphyrin III + 2 H+ <=> Coproporphyrin III + Fe2+ (R11329, EC 4.99.1.9). Catalysed by protoporphyrin/coproporphyrin ferrochelatase: BST96_15335.
* 7,8-Dihydroneopterin => 6-(Hydroxymethyl)-7,8-dihydropterin. 7,8-Dihydroneopterin <=> Glycolaldehyde + 6-(Hydroxymethyl)-7,8-dihydropterin (R03504, EC 4.1.2.25). Catalysed by 7,8-dihydroneopterin aldolase/epimerase/oxygenase: BST96_09265.
* Dihydropteroate => Dihydrofolate. ATP + Dihydropteroate + L-Glutamate <=> ADP + Orthophosphate + Dihydrofolate (R02237, EC 6.3.2.12, 6.3.2.17). Catalysed by dihydrofolate synthase / folylpolyglutamate synthase: BST96_18585.
* D-Glucose 1-phosphate => UDP-glucose. UTP + D-Glucose 1-phosphate <=> Diphosphate + UDP-glucose (R00289, EC 2.7.7.9). Catalysed by UTP--glucose-1-phosphate uridylyltransferase: BST96_10455.
* UDP-glucose => UDP-glucuronate. UDP-glucose + H2O + 2 NAD+ <=> UDP-glucuronate + 2 NADH + 2 H+ (R00286, EC 1.1.1.22). Catalysed by UDPglucose 6-dehydrogenase: BST96_10445.
* 3-Aminopropanal => beta-Alanine. 3-Aminopropanal + NAD+ + H2O <=> beta-Alanine + NADH + H+ (R00904, EC 1.2.1.3). Catalysed by aldehyde dehydrogenase (NAD+): BST96_02605, BST96_16835, BST96_17860, BST96_20125, BST96_20245.
* 8-Amino-7-(carboxyamino)nonanoate => Dethiobiotin. 8-Amino-7-(carboxyamino)nonanoate + ATP <=> Dethiobiotin + ADP + Orthophosphate (R12934, EC 6.3.3.3). Catalysed by dethiobiotin synthetase: BST96_08905.
* Chorismate => 4-Amino-4-deoxychorismate. Chorismate + L-Glutamine <=> 4-Amino-4-deoxychorismate + L-Glutamate (R01716, EC 2.6.1.85). Catalysed by para-aminobenzoate synthetase component I: BST96_19470.
* 4-Amino-4-deoxychorismate => 4-Aminobenzoate. 4-Amino-4-deoxychorismate <=> 4-Aminobenzoate + Pyruvate (R05553, EC 4.1.3.38). Catalysed by 4-amino-4-deoxychorismate lyase: BST96_16340.
* Phylloquinone => Phylloquinol. Phylloquinone + NADH + H+ <=> Phylloquinol + NAD+ (R03816, EC 1.6.5.2). Catalysed by NAD(P)H dehydrogenase (quinone): BST96_12705.
* Heme O => Heme A. Heme O + H2O + 2 Acceptor <=> Heme A + 2 Reduced acceptor (R07412, EC 1.17.99.9). Catalysed by heme a synthase: BST96_08005.
* GTP => 7,8-Dihydroneopterin 3'-triphosphate. GTP + H2O <=> 7,8-Dihydroneopterin 3'-triphosphate + Formate (R00424, EC 3.5.4.16). Catalysed by GTP cyclohydrolase IA: BST96_11240, BST96_19635.
* 7,8-Dihydroneopterin 3'-triphosphate => 6-Pyruvoyltetrahydropterin. 7,8-Dihydroneopterin 3'-triphosphate <=> 6-Pyruvoyltetrahydropterin + Triphosphate (R04286, EC 4.2.3.12). Catalysed by 6-pyruvoyltetrahydropterin/6-carboxytetrahydropterin synthase: BST96_14735, BST96_15940.
* 4-Methyl-5-(2-phosphooxyethyl)thiazole + 4-Amino-5-hydroxymethyl-2-methylpyrimidine diphosphate => Thiamin monophosphate. 4-Amino-5-hydroxymethyl-2-methylpyrimidine diphosphate + 4-Methyl-5-(2-phosphooxyethyl)thiazole <=> Diphosphate + Thiamin monophosphate (R03223, EC 2.5.1.3). Catalysed by hydroxymethylpyrimidine kinase / phosphomethylpyrimidine kinase / thiamine-phosphate diphosphorylase: BST96_09965.
* Menaquinone => Menaquinol. Menaquinone + H+ + NADH <=> Menaquinol + NAD+ (R02964, EC 1.6.5.2). Catalysed by NAD(P)H dehydrogenase (quinone): BST96_12705.
* NAD+ => NADP+. ATP + NAD+ <=> ADP + NADP+ (R00104, EC 2.7.1.23). Catalysed by NAD+ kinase: BST96_18705.
* Tetrahydrofolate <=> THF-L-glutamate. ATP + Tetrahydrofolate + L-Glutamate <=> ADP + Orthophosphate + THF-L-glutamate (R00942, EC 6.3.2.17). Catalysed by dihydrofolate synthase / folylpolyglutamate synthase: BST96_18585.
* UDP-glucuronate <=> UDP-D-galacturonate (R01385, EC 5.1.3.6). Catalysed by UDP-glucuronate 4-epimerase: BST96_10465.
* 4-Amino-5-hydroxymethyl-2-methylpyrimidine => 4-Amino-2-methyl-5-(phosphooxymethyl)pyrimidine. ATP + 4-Amino-5-hydroxymethyl-2-methylpyrimidine <=> ADP + 4-Amino-2-methyl-5-(phosphooxymethyl)pyrimidine (R03471, EC 2.7.1.49). Catalysed by hydroxymethylpyrimidine/phosphomethylpyrimidine kinase: BST96_09995; hydroxymethylpyrimidine kinase / phosphomethylpyrimidine kinase / thiamine-phosphate diphosphorylase: BST96_09965.
* Enzyme N6-(dihydrolipoyl)lysine <=> Enzyme N6-(lipoyl)lysine. Enzyme N6-(dihydrolipoyl)lysine + NAD+ <=> Enzyme N6-(lipoyl)lysine + NADH + H+ (R07618, EC 1.8.1.4). Catalysed by dihydrolipoyl dehydrogenase: BST96_16930, BST96_19685.
* L-Methionine => S-Adenosyl-L-methionine. Orthophosphate + Diphosphate + S-Adenosyl-L-methionine <=> ATP + L-Methionine + H2O (R00177, EC 2.5.1.6). Catalysed by S-adenosylmethionine synthetase: BST96_03050, BST96_06025.
* Cob(I)alamin => Cobamide coenzyme. ATP + Cob(I)alamin <=> Triphosphate + Cobamide coenzyme (R01492, EC 2.5.1.17). Catalysed by cob(I)alamin adenosyltransferase: BST96_12055.
* Biopterin => Tetrahydrobiopterin. Tetrahydrobiopterin + 2 NADP+ <=> Biopterin + 2 NADPH + 2 H+ (R01812, EC 1.5.1.33). Catalysed by pteridine reductase: BST96_09275.
* 3-(4-Hydroxyphenyl)pyruvate => Homogentisate. 3-(4-Hydroxyphenyl)pyruvate + Oxygen <=> Homogentisate + CO2 (R02521, EC 1.13.11.27). Catalysed by 4-hydroxyphenylpyruvate dioxygenase: BST96_14675.
* L-Cysteine => [Enzyme]-S-sulfanylcysteine. [Enzyme]-cysteine + L-Cysteine <=> [Enzyme]-S-sulfanylcysteine + L-Alanine (R07460, EC 2.8.1.7). Catalysed by cysteine desulfurase: BST96_19265.
* Reduced FMN => Dimethylbenzimidazole. Reduced FMN + Oxygen <=> Dimethylbenzimidazole + D-Erythrose 4-phosphate + H2O (R09083, EC 1.13.11.79). Catalysed by 5,6-dimethylbenzimidazole synthase: BST96_12065.
* Biopterin => 7,8-Dihydrobiopterin. 7,8-Dihydrobiopterin + NADP+ <=> Biopterin + NADPH + H+ (R12644, EC 1.5.1.33). Catalysed by pteridine reductase: BST96_09275.
* 7,8-Dihydrobiopterin => Tetrahydrobiopterin. Tetrahydrobiopterin + NADP+ <=> 7,8-Dihydrobiopterin + NADPH + H+ (R11765, EC 1.5.1.33). Catalysed by pteridine reductase: BST96_09275.
* THF-polyglutamate <=> THF-polyglutamate. ATP + THF-polyglutamate(n) + L-Glutamate <=> ADP + Orthophosphate + THF-polyglutamate(n+1) (R04241, EC 6.3.2.17). Catalysed by dihydrofolate synthase / folylpolyglutamate synthase: BST96_18585.

[Other genes on the map]
* BST96_04790: 2-amino-4-hydroxy-6-hydroxymethyldihydropteridine diphosphokinase [K00950; EC 2.7.6.3]
* BST96_09270: 2-amino-4-hydroxy-6-hydroxymethyldihydropteridine diphosphokinase [K00950; EC 2.7.6.3]

[Modules complete in this genome]
* Adenine ribonucleotide biosynthesis, IMP => ADP,ATP (M00049)
* Pyrimidine ribonucleotide biosynthesis, UMP => UDP/UTP,CDP/CTP (M00052)
* NAD biosynthesis, aspartate => quinolinate => NAD (M00115)
* Glutathione biosynthesis, glutamate => glutathione (M00118)
* Pantothenate biosynthesis, valine/L-aspartate => pantothenate (M00119)
* Coenzyme A biosynthesis, pantothenate => CoA (M00120)
* Cobalamin biosynthesis, cobyrinate a,c-diamide => cobalamin (M00122)
* Lipoic acid biosynthesis, plants and bacteria, octanoyl-ACP => dihydrolipoyl-E2/H (M00881)
* Molybdenum cofactor biosynthesis, GTP => molybdenum cofactor (M00880)
